Phosphatidylglycerophosphatase and protein-tyrosine phosphatase 1 (gene PTPMT1, UniProt Q8WUK0, HMDBP07398, locus 11p11.2); also called PTEN-like phosphatase, Phosphoinositide lipid phosphatase, Protein-tyrosine phosphatase mitochondrial 1 (part 50 of 79)

Organism: Homo sapiens

Pathways:
Cardiolipin Biosynthesis CL(i-12:0/i-21:0/a-15:0/a-15:0) (SMP54009); Cardiolipin Biosynthesis CL(i-12:0/i-21:0/a-15:0/a-17:0) (SMP54010); Cardiolipin Biosynthesis CL(i-12:0/i-21:0/a-15:0/a-21:0) (SMP54011); Cardiolipin Biosynthesis CL(i-12:0/i-21:0/a-15:0/a-25:0) (SMP54012); Cardiolipin Biosynthesis CL(i-12:0/i-21:0/a-15:0/i-12:0) (SMP54013); Cardiolipin Biosynthesis CL(i-12:0/i-21:0/a-15:0/i-13:0) (SMP54014); Cardiolipin Biosynthesis CL(i-12:0/i-21:0/a-15:0/i-14:0) (SMP54015); Cardiolipin Biosynthesis CL(i-12:0/i-21:0/a-15:0/i-15:0) (SMP54016); Cardiolipin Biosynthesis CL(i-12:0/i-21:0/a-15:0/i-16:0) (SMP54017); Cardiolipin Biosynthesis CL(i-12:0/i-21:0/a-15:0/i-17:0) (SMP54018); Cardiolipin Biosynthesis CL(i-12:0/i-21:0/a-15:0/i-18:0) (SMP54019); Cardiolipin Biosynthesis CL(i-12:0/i-21:0/a-15:0/i-19:0) (SMP54020); Cardiolipin Biosynthesis CL(i-12:0/i-21:0/a-15:0/i-20:0) (SMP54021); Cardiolipin Biosynthesis CL(i-12:0/i-21:0/a-15:0/i-21:0) (SMP54022); Cardiolipin Biosynthesis CL(i-12:0/i-21:0/a-15:0/i-22:0) (SMP54023); Cardiolipin Biosynthesis CL(i-12:0/i-21:0/a-15:0/i-24:0) (SMP54024); Cardiolipin Biosynthesis CL(i-12:0/i-21:0/a-17:0/18:2(9Z,11Z)) (SMP54025); Cardiolipin Biosynthesis CL(i-12:0/i-21:0/a-17:0/a-13:0) (SMP54026); Cardiolipin Biosynthesis CL(i-12:0/i-21:0/a-17:0/a-15:0) (SMP54027); Cardiolipin Biosynthesis CL(i-12:0/i-21:0/a-17:0/a-17:0) (SMP54028); Cardiolipin Biosynthesis CL(i-12:0/i-21:0/a-17:0/a-21:0) (SMP54029); Cardiolipin Biosynthesis CL(i-12:0/i-21:0/a-17:0/a-25:0) (SMP54030); Cardiolipin Biosynthesis CL(i-12:0/i-21:0/a-17:0/i-12:0) (SMP54031); Cardiolipin Biosynthesis CL(i-12:0/i-21:0/a-17:0/i-13:0) (SMP54032); Cardiolipin Biosynthesis CL(i-12:0/i-21:0/a-17:0/i-14:0) (SMP54033); Cardiolipin Biosynthesis CL(i-12:0/i-21:0/a-17:0/i-15:0) (SMP54034); Cardiolipin Biosynthesis CL(i-12:0/i-21:0/a-17:0/i-16:0) (SMP54035); Cardiolipin Biosynthesis CL(i-12:0/i-21:0/a-17:0/i-17:0) (SMP54036); Cardiolipin Biosynthesis CL(i-12:0/i-21:0/a-17:0/i-18:0) (SMP54037); Cardiolipin Biosynthesis CL(i-12:0/i-21:0/a-17:0/i-19:0) (SMP54038); Cardiolipin Biosynthesis CL(i-12:0/i-21:0/a-17:0/i-20:0) (SMP54039); Cardiolipin Biosynthesis CL(i-12:0/i-21:0/a-17:0/i-21:0) (SMP54040); Cardiolipin Biosynthesis CL(i-12:0/i-21:0/a-17:0/i-22:0) (SMP54041); Cardiolipin Biosynthesis CL(i-12:0/i-21:0/a-17:0/i-24:0) (SMP54042); Cardiolipin Biosynthesis CL(i-12:0/i-21:0/a-21:0/18:2(9Z,11Z)) (SMP54043); Cardiolipin Biosynthesis CL(i-12:0/i-21:0/a-21:0/a-13:0) (SMP54044); Cardiolipin Biosynthesis CL(i-12:0/i-21:0/a-21:0/a-15:0) (SMP54045); Cardiolipin Biosynthesis CL(i-12:0/i-21:0/a-21:0/a-17:0) (SMP54046); Cardiolipin Biosynthesis CL(i-12:0/i-21:0/a-21:0/a-21:0) (SMP54047); Cardiolipin Biosynthesis CL(i-12:0/i-21:0/a-21:0/a-25:0) (SMP54048); Cardiolipin Biosynthesis CL(i-12:0/i-21:0/a-21:0/i-12:0) (SMP54049); Cardiolipin Biosynthesis CL(i-12:0/i-21:0/a-21:0/i-13:0) (SMP54050); Cardiolipin Biosynthesis CL(i-12:0/i-21:0/a-21:0/i-14:0) (SMP54051); Cardiolipin Biosynthesis CL(i-12:0/i-21:0/a-21:0/i-15:0) (SMP54052); Cardiolipin Biosynthesis CL(i-12:0/i-21:0/a-21:0/i-16:0) (SMP54053); Cardiolipin Biosynthesis CL(i-12:0/i-21:0/a-21:0/i-17:0) (SMP54054); Cardiolipin Biosynthesis CL(i-12:0/i-21:0/a-21:0/i-18:0) (SMP54055); Cardiolipin Biosynthesis CL(i-12:0/i-21:0/a-21:0/i-19:0) (SMP54056); Cardiolipin Biosynthesis CL(i-12:0/i-21:0/a-21:0/i-20:0) (SMP54057); Cardiolipin Biosynthesis CL(i-12:0/i-21:0/a-21:0/i-21:0) (SMP54058); Cardiolipin Biosynthesis CL(i-12:0/i-21:0/a-21:0/i-22:0) (SMP54059); Cardiolipin Biosynthesis CL(i-12:0/i-21:0/a-21:0/i-24:0) (SMP54060); Cardiolipin Biosynthesis CL(i-12:0/i-21:0/a-25:0/18:2(9Z,11Z)) (SMP54061); Cardiolipin Biosynthesis CL(i-12:0/i-21:0/a-25:0/a-13:0) (SMP54062); Cardiolipin Biosynthesis CL(i-12:0/i-21:0/a-25:0/a-15:0) (SMP54063); Cardiolipin Biosynthesis CL(i-12:0/i-21:0/a-25:0/a-17:0) (SMP54064); Cardiolipin Biosynthesis CL(i-12:0/i-21:0/a-25:0/a-21:0) (SMP54065); Cardiolipin Biosynthesis CL(i-12:0/i-21:0/a-25:0/a-25:0) (SMP54066); Cardiolipin Biosynthesis CL(i-12:0/i-21:0/a-25:0/i-12:0) (SMP54067); Cardiolipin Biosynthesis CL(i-12:0/i-21:0/a-25:0/i-13:0) (SMP54068); Cardiolipin Biosynthesis CL(i-12:0/i-21:0/a-25:0/i-14:0) (SMP54069); Cardiolipin Biosynthesis CL(i-12:0/i-21:0/a-25:0/i-15:0) (SMP54070); Cardiolipin Biosynthesis CL(i-12:0/i-21:0/a-25:0/i-16:0) (SMP54071); Cardiolipin Biosynthesis CL(i-12:0/i-21:0/a-25:0/i-17:0) (SMP54072); Cardiolipin Biosynthesis CL(i-12:0/i-21:0/a-25:0/i-18:0) (SMP54073); Cardiolipin Biosynthesis CL(i-12:0/i-21:0/a-25:0/i-19:0) (SMP54074); Cardiolipin Biosynthesis CL(i-12:0/i-21:0/a-25:0/i-20:0) (SMP54075); Cardiolipin Biosynthesis CL(i-12:0/i-21:0/a-25:0/i-21:0) (SMP54076); Cardiolipin Biosynthesis CL(i-12:0/i-21:0/a-25:0/i-22:0) (SMP54077); Cardiolipin Biosynthesis CL(i-12:0/i-21:0/a-25:0/i-24:0) (SMP54078); Cardiolipin Biosynthesis CL(i-12:0/i-21:0/i-12:0/18:2(9Z,11Z)) (SMP54079); Cardiolipin Biosynthesis CL(i-12:0/i-21:0/i-12:0/a-13:0) (SMP54080); Cardiolipin Biosynthesis CL(i-12:0/i-21:0/i-12:0/a-15:0) (SMP54081); Cardiolipin Biosynthesis CL(i-12:0/i-21:0/i-12:0/a-17:0) (SMP54082); Cardiolipin Biosynthesis CL(i-12:0/i-21:0/i-12:0/a-21:0) (SMP54083); Cardiolipin Biosynthesis CL(i-12:0/i-21:0/i-12:0/a-25:0) (SMP54084); Cardiolipin Biosynthesis CL(i-12:0/i-21:0/i-12:0/i-12:0) (SMP54085); Cardiolipin Biosynthesis CL(i-12:0/i-21:0/i-12:0/i-13:0) (SMP54086); Cardiolipin Biosynthesis CL(i-12:0/i-21:0/i-12:0/i-14:0) (SMP54087); Cardiolipin Biosynthesis CL(i-12:0/i-21:0/i-12:0/i-15:0) (SMP54088); Cardiolipin Biosynthesis CL(i-12:0/i-21:0/i-12:0/i-16:0) (SMP54089); Cardiolipin Biosynthesis CL(i-12:0/i-21:0/i-12:0/i-17:0) (SMP54090); Cardiolipin Biosynthesis CL(i-12:0/i-21:0/i-12:0/i-18:0) (SMP54091); Cardiolipin Biosynthesis CL(i-12:0/i-21:0/i-12:0/i-19:0) (SMP54092); Cardiolipin Biosynthesis CL(i-12:0/i-21:0/i-12:0/i-20:0) (SMP54093); Cardiolipin Biosynthesis CL(i-12:0/i-21:0/i-12:0/i-21:0) (SMP54094); Cardiolipin Biosynthesis CL(i-12:0/i-21:0/i-12:0/i-22:0) (SMP54095); Cardiolipin Biosynthesis CL(i-12:0/i-21:0/i-12:0/i-24:0) (SMP54096); Cardiolipin Biosynthesis CL(i-12:0/i-21:0/i-13:0/18:2(9Z,11Z)) (SMP54097); Cardiolipin Biosynthesis CL(i-12:0/i-21:0/i-13:0/a-13:0) (SMP54098); Cardiolipin Biosynthesis CL(i-12:0/i-21:0/i-13:0/a-15:0) (SMP54099); Cardiolipin Biosynthesis CL(i-12:0/i-21:0/i-13:0/a-17:0) (SMP54100); Cardiolipin Biosynthesis CL(i-12:0/i-21:0/i-13:0/a-21:0) (SMP54101); Cardiolipin Biosynthesis CL(i-12:0/i-21:0/i-13:0/a-25:0) (SMP54102); Cardiolipin Biosynthesis CL(i-12:0/i-21:0/i-13:0/i-12:0) (SMP54103); Cardiolipin Biosynthesis CL(i-12:0/i-21:0/i-13:0/i-13:0) (SMP54104); Cardiolipin Biosynthesis CL(i-12:0/i-21:0/i-13:0/i-14:0) (SMP54105); Cardiolipin Biosynthesis CL(i-12:0/i-21:0/i-13:0/i-15:0) (SMP54106); Cardiolipin Biosynthesis CL(i-12:0/i-21:0/i-13:0/i-16:0) (SMP54107); Cardiolipin Biosynthesis CL(i-12:0/i-21:0/i-13:0/i-17:0) (SMP54108); Cardiolipin Biosynthesis CL(i-12:0/i-21:0/i-13:0/i-18:0) (SMP54109); Cardiolipin Biosynthesis CL(i-12:0/i-21:0/i-13:0/i-19:0) (SMP54110); Cardiolipin Biosynthesis CL(i-12:0/i-21:0/i-13:0/i-20:0) (SMP54111); Cardiolipin Biosynthesis CL(i-12:0/i-21:0/i-13:0/i-21:0) (SMP54112); Cardiolipin Biosynthesis CL(i-12:0/i-21:0/i-13:0/i-22:0) (SMP54113); Cardiolipin Biosynthesis CL(i-12:0/i-21:0/i-13:0/i-24:0) (SMP54114); Cardiolipin Biosynthesis CL(i-12:0/i-21:0/i-14:0/18:2(9Z,11Z)) (SMP54115); Cardiolipin Biosynthesis CL(i-12:0/i-21:0/i-14:0/a-13:0) (SMP54116); Cardiolipin Biosynthesis CL(i-12:0/i-21:0/i-14:0/a-15:0) (SMP54117); Cardiolipin Biosynthesis CL(i-12:0/i-21:0/i-14:0/a-17:0) (SMP54118); Cardiolipin Biosynthesis CL(i-12:0/i-21:0/i-14:0/a-21:0) (SMP54119); Cardiolipin Biosynthesis CL(i-12:0/i-21:0/i-14:0/a-25:0) (SMP54120); Cardiolipin Biosynthesis CL(i-12:0/i-21:0/i-14:0/i-12:0) (SMP54121); Cardiolipin Biosynthesis CL(i-12:0/i-21:0/i-14:0/i-13:0) (SMP54122); Cardiolipin Biosynthesis CL(i-12:0/i-21:0/i-14:0/i-14:0) (SMP54123); Cardiolipin Biosynthesis CL(i-12:0/i-21:0/i-14:0/i-15:0) (SMP54124); Cardiolipin Biosynthesis CL(i-12:0/i-21:0/i-14:0/i-16:0) (SMP54125); Cardiolipin Biosynthesis CL(i-12:0/i-21:0/i-14:0/i-17:0) (SMP54126); Cardiolipin Biosynthesis CL(i-12:0/i-21:0/i-14:0/i-18:0) (SMP54127); Cardiolipin Biosynthesis CL(i-12:0/i-21:0/i-14:0/i-19:0) (SMP54128); Cardiolipin Biosynthesis CL(i-12:0/i-21:0/i-14:0/i-20:0) (SMP54129); Cardiolipin Biosynthesis CL(i-12:0/i-21:0/i-14:0/i-21:0) (SMP54130); Cardiolipin Biosynthesis CL(i-12:0/i-21:0/i-14:0/i-22:0) (SMP54131); Cardiolipin Biosynthesis CL(i-12:0/i-21:0/i-14:0/i-24:0) (SMP54132); Cardiolipin Biosynthesis CL(i-12:0/i-21:0/i-15:0/18:2(9Z,11Z)) (SMP54133); Cardiolipin Biosynthesis CL(i-12:0/i-21:0/i-15:0/a-13:0) (SMP54134); Cardiolipin Biosynthesis CL(i-12:0/i-21:0/i-15:0/a-15:0) (SMP54135); Cardiolipin Biosynthesis CL(i-12:0/i-21:0/i-15:0/a-17:0) (SMP54136); Cardiolipin Biosynthesis CL(i-12:0/i-21:0/i-15:0/a-21:0) (SMP54137); Cardiolipin Biosynthesis CL(i-12:0/i-21:0/i-15:0/a-25:0) (SMP54138); Cardiolipin Biosynthesis CL(i-12:0/i-21:0/i-15:0/i-12:0) (SMP54139); Cardiolipin Biosynthesis CL(i-12:0/i-21:0/i-15:0/i-13:0) (SMP54140); Cardiolipin Biosynthesis CL(i-12:0/i-21:0/i-15:0/i-14:0) (SMP54141); Cardiolipin Biosynthesis CL(i-12:0/i-21:0/i-15:0/i-15:0) (SMP54142); Cardiolipin Biosynthesis CL(i-12:0/i-21:0/i-15:0/i-16:0) (SMP54143); Cardiolipin Biosynthesis CL(i-12:0/i-21:0/i-15:0/i-17:0) (SMP54144); Cardiolipin Biosynthesis CL(i-12:0/i-21:0/i-15:0/i-18:0) (SMP54145); Cardiolipin Biosynthesis CL(i-12:0/i-21:0/i-15:0/i-19:0) (SMP54146); Cardiolipin Biosynthesis CL(i-12:0/i-21:0/i-15:0/i-20:0) (SMP54147); Cardiolipin Biosynthesis CL(i-12:0/i-21:0/i-15:0/i-21:0) (SMP54148); Cardiolipin Biosynthesis CL(i-12:0/i-21:0/i-15:0/i-22:0) (SMP54149); Cardiolipin Biosynthesis CL(i-12:0/i-21:0/i-15:0/i-24:0) (SMP54150); Cardiolipin Biosynthesis CL(i-12:0/i-21:0/i-16:0/18:2(9Z,11Z)) (SMP54151); Cardiolipin Biosynthesis CL(i-12:0/i-21:0/i-16:0/a-13:0) (SMP54152); Cardiolipin Biosynthesis CL(i-12:0/i-21:0/i-16:0/a-15:0) (SMP54153); Cardiolipin Biosynthesis CL(i-12:0/i-21:0/i-16:0/a-17:0) (SMP54154); Cardiolipin Biosynthesis CL(i-12:0/i-21:0/i-16:0/a-21:0) (SMP54155); Cardiolipin Biosynthesis CL(i-12:0/i-21:0/i-16:0/a-25:0) (SMP54156); Cardiolipin Biosynthesis CL(i-12:0/i-21:0/i-16:0/i-12:0) (SMP54157); Cardiolipin Biosynthesis CL(i-12:0/i-21:0/i-16:0/i-13:0) (SMP54158); Cardiolipin Biosynthesis CL(i-12:0/i-21:0/i-16:0/i-14:0) (SMP54159); Cardiolipin Biosynthesis CL(i-12:0/i-21:0/i-16:0/i-15:0) (SMP54160); Cardiolipin Biosynthesis CL(i-12:0/i-21:0/i-16:0/i-16:0) (SMP54161); Cardiolipin Biosynthesis CL(i-12:0/i-21:0/i-16:0/i-17:0) (SMP54162); Cardiolipin Biosynthesis CL(i-12:0/i-21:0/i-16:0/i-18:0) (SMP54163); Cardiolipin Biosynthesis CL(i-12:0/i-21:0/i-16:0/i-19:0) (SMP54164); Cardiolipin Biosynthesis CL(i-12:0/i-21:0/i-16:0/i-20:0) (SMP54165); Cardiolipin Biosynthesis CL(i-12:0/i-21:0/i-16:0/i-21:0) (SMP54166); Cardiolipin Biosynthesis CL(i-12:0/i-21:0/i-16:0/i-22:0) (SMP54167); Cardiolipin Biosynthesis CL(i-12:0/i-21:0/i-16:0/i-24:0) (SMP54168); Cardiolipin Biosynthesis CL(i-12:0/i-21:0/i-17:0/18:2(9Z,11Z)) (SMP54169); Cardiolipin Biosynthesis CL(i-12:0/i-21:0/i-17:0/a-13:0) (SMP54170); Cardiolipin Biosynthesis CL(i-12:0/i-21:0/i-17:0/a-15:0) (SMP54171); Cardiolipin Biosynthesis CL(i-12:0/i-21:0/i-17:0/a-17:0) (SMP54172); Cardiolipin Biosynthesis CL(i-12:0/i-21:0/i-17:0/a-21:0) (SMP54173); Cardiolipin Biosynthesis CL(i-12:0/i-21:0/i-17:0/a-25:0) (SMP54174); Cardiolipin Biosynthesis CL(i-12:0/i-21:0/i-17:0/i-12:0) (SMP54175); Cardiolipin Biosynthesis CL(i-12:0/i-21:0/i-17:0/i-13:0) (SMP54176); Cardiolipin Biosynthesis CL(i-12:0/i-21:0/i-17:0/i-14:0) (SMP54177); Cardiolipin Biosynthesis CL(i-12:0/i-21:0/i-17:0/i-15:0) (SMP54178); Cardiolipin Biosynthesis CL(i-12:0/i-21:0/i-17:0/i-16:0) (SMP54179); Cardiolipin Biosynthesis CL(i-12:0/i-21:0/i-17:0/i-17:0) (SMP54180); Cardiolipin Biosynthesis CL(i-12:0/i-21:0/i-17:0/i-18:0) (SMP54181); Cardiolipin Biosynthesis CL(i-12:0/i-21:0/i-17:0/i-19:0) (SMP54182); Cardiolipin Biosynthesis CL(i-12:0/i-21:0/i-17:0/i-20:0) (SMP54183); Cardiolipin Biosynthesis CL(i-12:0/i-21:0/i-17:0/i-21:0) (SMP54184); Cardiolipin Biosynthesis CL(i-12:0/i-21:0/i-17:0/i-22:0) (SMP54185); Cardiolipin Biosynthesis CL(i-12:0/i-21:0/i-17:0/i-24:0) (SMP54186); Cardiolipin Biosynthesis CL(i-12:0/i-21:0/i-18:0/18:2(9Z,11Z)) (SMP54187); Cardiolipin Biosynthesis CL(i-12:0/i-21:0/i-18:0/a-13:0) (SMP54188); Cardiolipin Biosynthesis CL(i-12:0/i-21:0/i-18:0/a-15:0) (SMP54189); Cardiolipin Biosynthesis CL(i-12:0/i-21:0/i-18:0/a-17:0) (SMP54190); Cardiolipin Biosynthesis CL(i-12:0/i-21:0/i-18:0/a-21:0) (SMP54191); Cardiolipin Biosynthesis CL(i-12:0/i-21:0/i-18:0/a-25:0) (SMP54192); Cardiolipin Biosynthesis CL(i-12:0/i-21:0/i-18:0/i-12:0) (SMP54193); Cardiolipin Biosynthesis CL(i-12:0/i-21:0/i-18:0/i-13:0) (SMP54194); Cardiolipin Biosynthesis CL(i-12:0/i-21:0/i-18:0/i-14:0) (SMP54195); Cardiolipin Biosynthesis CL(i-12:0/i-21:0/i-18:0/i-15:0) (SMP54196); Cardiolipin Biosynthesis CL(i-12:0/i-21:0/i-18:0/i-16:0) (SMP54197); Cardiolipin Biosynthesis CL(i-12:0/i-21:0/i-18:0/i-17:0) (SMP54198); Cardiolipin Biosynthesis CL(i-12:0/i-21:0/i-18:0/i-18:0) (SMP54199); Cardiolipin Biosynthesis CL(i-12:0/i-21:0/i-18:0/i-19:0) (SMP54200); Cardiolipin Biosynthesis CL(i-12:0/i-21:0/i-18:0/i-20:0) (SMP54201); Cardiolipin Biosynthesis CL(i-12:0/i-21:0/i-18:0/i-21:0) (SMP54202); Cardiolipin Biosynthesis CL(i-12:0/i-21:0/i-18:0/i-22:0) (SMP54203); Cardiolipin Biosynthesis CL(i-12:0/i-21:0/i-18:0/i-24:0) (SMP54204); Cardiolipin Biosynthesis CL(i-12:0/i-21:0/i-19:0/18:2(9Z,11Z)) (SMP54205); Cardiolipin Biosynthesis CL(i-12:0/i-21:0/i-19:0/a-13:0) (SMP54206); Cardiolipin Biosynthesis CL(i-12:0/i-21:0/i-19:0/a-15:0) (SMP54207); Cardiolipin Biosynthesis CL(i-12:0/i-21:0/i-19:0/a-17:0) (SMP54208); Cardiolipin Biosynthesis CL(i-12:0/i-21:0/i-19:0/a-21:0) (SMP54209); Cardiolipin Biosynthesis CL(i-12:0/i-21:0/i-19:0/a-25:0) (SMP54210); Cardiolipin Biosynthesis CL(i-12:0/i-21:0/i-19:0/i-12:0) (SMP54211); Cardiolipin Biosynthesis CL(i-12:0/i-21:0/i-19:0/i-13:0) (SMP54212); Cardiolipin Biosynthesis CL(i-12:0/i-21:0/i-19:0/i-14:0) (SMP54213); Cardiolipin Biosynthesis CL(i-12:0/i-21:0/i-19:0/i-15:0) (SMP54214); Cardiolipin Biosynthesis CL(i-12:0/i-21:0/i-19:0/i-16:0) (SMP54215); Cardiolipin Biosynthesis CL(i-12:0/i-21:0/i-19:0/i-17:0) (SMP54216); Cardiolipin Biosynthesis CL(i-12:0/i-21:0/i-19:0/i-18:0) (SMP54217); Cardiolipin Biosynthesis CL(i-12:0/i-21:0/i-19:0/i-19:0) (SMP54218); Cardiolipin Biosynthesis CL(i-12:0/i-21:0/i-19:0/i-20:0) (SMP54219); Cardiolipin Biosynthesis CL(i-12:0/i-21:0/i-19:0/i-21:0) (SMP54220); Cardiolipin Biosynthesis CL(i-12:0/i-21:0/i-19:0/i-22:0) (SMP54221); Cardiolipin Biosynthesis CL(i-12:0/i-21:0/i-19:0/i-24:0) (SMP54222); Cardiolipin Biosynthesis CL(i-12:0/i-21:0/i-20:0/18:2(9Z,11Z)) (SMP54223); Cardiolipin Biosynthesis CL(i-12:0/i-21:0/i-20:0/a-13:0) (SMP54224); Cardiolipin Biosynthesis CL(i-12:0/i-21:0/i-20:0/a-17:0) (SMP54225); Cardiolipin Biosynthesis CL(i-12:0/i-21:0/i-20:0/a-21:0) (SMP54226); Cardiolipin Biosynthesis CL(i-12:0/i-21:0/i-20:0/a-25:0) (SMP54227); Cardiolipin Biosynthesis CL(i-12:0/i-21:0/i-20:0/i-12:0) (SMP54228); Cardiolipin Biosynthesis CL(i-12:0/i-21:0/i-20:0/i-13:0) (SMP54229); Cardiolipin Biosynthesis CL(i-12:0/i-21:0/i-20:0/i-14:0) (SMP54230); Cardiolipin Biosynthesis CL(i-12:0/i-21:0/i-20:0/i-15:0) (SMP54231); Cardiolipin Biosynthesis CL(i-12:0/i-21:0/i-20:0/i-16:0) (SMP54232); Cardiolipin Biosynthesis CL(i-12:0/i-21:0/i-20:0/i-17:0) (SMP54233); Cardiolipin Biosynthesis CL(i-12:0/i-21:0/i-20:0/i-18:0) (SMP54234); Cardiolipin Biosynthesis CL(i-12:0/i-21:0/i-20:0/i-19:0) (SMP54235); Cardiolipin Biosynthesis CL(i-12:0/i-21:0/i-20:0/i-20:0) (SMP54236); Cardiolipin Biosynthesis CL(i-12:0/i-21:0/i-20:0/i-21:0) (SMP54237); Cardiolipin Biosynthesis CL(i-12:0/i-21:0/i-20:0/i-22:0) (SMP54238); Cardiolipin Biosynthesis CL(i-12:0/i-21:0/i-20:0/i-24:0) (SMP54239); Cardiolipin Biosynthesis CL(i-12:0/i-21:0/i-21:0/18:2(9Z,11Z)) (SMP54240); Cardiolipin Biosynthesis CL(i-12:0/i-21:0/i-21:0/a-13:0) (SMP54241); Cardiolipin Biosynthesis CL(i-12:0/i-21:0/i-21:0/a-15:0) (SMP54242); Cardiolipin Biosynthesis CL(i-12:0/i-21:0/i-21:0/a-17:0) (SMP54243); Cardiolipin Biosynthesis CL(i-12:0/i-21:0/i-21:0/a-21:0) (SMP54244); Cardiolipin Biosynthesis CL(i-12:0/i-21:0/i-21:0/a-25:0) (SMP54245); Cardiolipin Biosynthesis CL(i-12:0/i-21:0/i-21:0/i-12:0) (SMP54246); Cardiolipin Biosynthesis CL(i-12:0/i-21:0/i-21:0/i-13:0) (SMP54247); Cardiolipin Biosynthesis CL(i-12:0/i-21:0/i-21:0/i-14:0) (SMP54248); Cardiolipin Biosynthesis CL(i-12:0/i-21:0/i-21:0/i-15:0) (SMP54249); Cardiolipin Biosynthesis CL(i-12:0/i-21:0/i-21:0/i-16:0) (SMP54250); Cardiolipin Biosynthesis CL(i-12:0/i-21:0/i-21:0/i-17:0) (SMP54251); Cardiolipin Biosynthesis CL(i-12:0/i-21:0/i-21:0/i-18:0) (SMP54252); Cardiolipin Biosynthesis CL(i-12:0/i-21:0/i-21:0/i-19:0) (SMP54253); Cardiolipin Biosynthesis CL(i-12:0/i-21:0/i-21:0/i-20:0) (SMP54254); Cardiolipin Biosynthesis CL(i-12:0/i-21:0/i-21:0/i-21:0) (SMP54255); Cardiolipin Biosynthesis CL(i-12:0/i-21:0/i-21:0/i-22:0) (SMP54256); Cardiolipin Biosynthesis CL(i-12:0/i-21:0/i-21:0/i-24:0) (SMP54257); Cardiolipin Biosynthesis CL(i-12:0/i-21:0/i-22:0/18:2(9Z,11Z)) (SMP54258); Cardiolipin Biosynthesis CL(i-12:0/i-21:0/i-22:0/a-13:0) (SMP54259); Cardiolipin Biosynthesis CL(i-12:0/i-21:0/i-22:0/a-15:0) (SMP54260); Cardiolipin Biosynthesis CL(i-12:0/i-21:0/i-22:0/a-17:0) (SMP54261); Cardiolipin Biosynthesis CL(i-12:0/i-21:0/i-22:0/a-21:0) (SMP54262); Cardiolipin Biosynthesis CL(i-12:0/i-21:0/i-22:0/a-25:0) (SMP54263); Cardiolipin Biosynthesis CL(i-12:0/i-21:0/i-22:0/i-12:0) (SMP54264); Cardiolipin Biosynthesis CL(i-12:0/i-21:0/i-22:0/i-13:0) (SMP54265); Cardiolipin Biosynthesis CL(i-12:0/i-21:0/i-22:0/i-14:0) (SMP54266); Cardiolipin Biosynthesis CL(i-12:0/i-21:0/i-22:0/i-15:0) (SMP54267); Cardiolipin Biosynthesis CL(i-12:0/i-21:0/i-22:0/i-16:0) (SMP54268); Cardiolipin Biosynthesis CL(i-12:0/i-21:0/i-22:0/i-17:0) (SMP54269); Cardiolipin Biosynthesis CL(i-12:0/i-21:0/i-22:0/i-18:0) (SMP54270); Cardiolipin Biosynthesis CL(i-12:0/i-21:0/i-22:0/i-19:0) (SMP54271); Cardiolipin Biosynthesis CL(i-12:0/i-21:0/i-22:0/i-20:0) (SMP54272); Cardiolipin Biosynthesis CL(i-12:0/i-21:0/i-22:0/i-21:0) (SMP54273); Cardiolipin Biosynthesis CL(i-12:0/i-21:0/i-22:0/i-22:0) (SMP54274); Cardiolipin Biosynthesis CL(i-12:0/i-21:0/i-22:0/i-24:0) (SMP54275); Cardiolipin Biosynthesis CL(i-12:0/i-21:0/i-24:0/18:2(9Z,11Z)) (SMP54276); Cardiolipin Biosynthesis CL(i-12:0/i-21:0/i-24:0/a-13:0) (SMP54277); Cardiolipin Biosynthesis CL(i-12:0/i-21:0/i-24:0/a-15:0) (SMP54278); Cardiolipin Biosynthesis CL(i-12:0/i-21:0/i-24:0/a-17:0) (SMP54279); Cardiolipin Biosynthesis CL(i-12:0/i-21:0/i-24:0/a-21:0) (SMP54280); Cardiolipin Biosynthesis CL(i-12:0/i-21:0/i-24:0/a-25:0) (SMP54281); Cardiolipin Biosynthesis CL(i-12:0/i-21:0/i-24:0/i-12:0) (SMP54282); Cardiolipin Biosynthesis CL(i-12:0/i-21:0/i-24:0/i-13:0) (SMP54283); Cardiolipin Biosynthesis CL(i-12:0/i-21:0/i-24:0/i-14:0) (SMP54284); Cardiolipin Biosynthesis CL(i-12:0/i-21:0/i-24:0/i-15:0) (SMP54285); Cardiolipin Biosynthesis CL(i-12:0/i-21:0/i-24:0/i-16:0) (SMP54286); Cardiolipin Biosynthesis CL(i-12:0/i-21:0/i-24:0/i-17:0) (SMP54287); Cardiolipin Biosynthesis CL(i-12:0/i-21:0/i-24:0/i-18:0) (SMP54288); Cardiolipin Biosynthesis CL(i-12:0/i-21:0/i-24:0/i-19:0) (SMP54289); Cardiolipin Biosynthesis CL(i-12:0/i-21:0/i-24:0/i-20:0) (SMP54290); Cardiolipin Biosynthesis CL(i-12:0/i-21:0/i-24:0/i-21:0) (SMP54291); Cardiolipin Biosynthesis CL(i-12:0/i-21:0/i-24:0/i-22:0) (SMP54292); Cardiolipin Biosynthesis CL(i-12:0/i-21:0/i-24:0/i-24:0) (SMP54293); Cardiolipin Biosynthesis CL(i-12:0/i-22:0/18:2(9Z,11Z)/18:2(9Z,11Z)) (SMP54294); Cardiolipin Biosynthesis CL(i-12:0/i-22:0/18:2(9Z,11Z)/a-13:0) (SMP54295); Cardiolipin Biosynthesis CL(i-12:0/i-22:0/18:2(9Z,11Z)/a-15:0) (SMP54296); Cardiolipin Biosynthesis CL(i-12:0/i-22:0/18:2(9Z,11Z)/a-17:0) (SMP54297); Cardiolipin Biosynthesis CL(i-12:0/i-22:0/18:2(9Z,11Z)/a-21:0) (SMP54298); Cardiolipin Biosynthesis CL(i-12:0/i-22:0/18:2(9Z,11Z)/a-25:0) (SMP54299); Cardiolipin Biosynthesis CL(i-12:0/i-22:0/18:2(9Z,11Z)/i-12:0) (SMP54300); Cardiolipin Biosynthesis CL(i-12:0/i-22:0/18:2(9Z,11Z)/i-13:0) (SMP54301); Cardiolipin Biosynthesis CL(i-12:0/i-22:0/18:2(9Z,11Z)/i-14:0) (SMP54302); Cardiolipin Biosynthesis CL(i-12:0/i-22:0/18:2(9Z,11Z)/i-15:0) (SMP54303); Cardiolipin Biosynthesis CL(i-12:0/i-22:0/18:2(9Z,11Z)/i-16:0) (SMP54304); Cardiolipin Biosynthesis CL(i-12:0/i-22:0/18:2(9Z,11Z)/i-17:0) (SMP54305); Cardiolipin Biosynthesis CL(i-12:0/i-22:0/18:2(9Z,11Z)/i-18:0) (SMP54306); Cardiolipin Biosynthesis CL(i-12:0/i-22:0/18:2(9Z,11Z)/i-19:0) (SMP54307); Cardiolipin Biosynthesis CL(i-12:0/i-22:0/18:2(9Z,11Z)/i-20:0) (SMP54308); Cardiolipin Biosynthesis CL(i-12:0/i-22:0/18:2(9Z,11Z)/i-21:0) (SMP54309); Cardiolipin Biosynthesis CL(i-12:0/i-22:0/18:2(9Z,11Z)/i-22:0) (SMP54310); Cardiolipin Biosynthesis CL(i-12:0/i-22:0/18:2(9Z,11Z)/i-24:0) (SMP54311); Cardiolipin Biosynthesis CL(i-12:0/i-22:0/a-13:0/18:2(9Z,11Z)) (SMP54312); Cardiolipin Biosynthesis CL(i-12:0/i-22:0/a-13:0/a-13:0) (SMP54313); Cardiolipin Biosynthesis CL(i-12:0/i-22:0/a-13:0/a-15:0) (SMP54314); Cardiolipin Biosynthesis CL(i-12:0/i-22:0/a-13:0/a-17:0) (SMP54315); Cardiolipin Biosynthesis CL(i-12:0/i-22:0/a-13:0/a-21:0) (SMP54316); Cardiolipin Biosynthesis CL(i-12:0/i-22:0/a-13:0/a-25:0) (SMP54317); Cardiolipin Biosynthesis CL(i-12:0/i-22:0/a-13:0/i-12:0) (SMP54318); Cardiolipin Biosynthesis CL(i-12:0/i-22:0/a-13:0/i-13:0) (SMP54319); Cardiolipin Biosynthesis CL(i-12:0/i-22:0/a-13:0/i-14:0) (SMP54320); Cardiolipin Biosynthesis CL(i-12:0/i-22:0/a-13:0/i-15:0) (SMP54321); Cardiolipin Biosynthesis CL(i-12:0/i-22:0/a-13:0/i-16:0) (SMP54322); Cardiolipin Biosynthesis CL(i-12:0/i-22:0/a-13:0/i-17:0) (SMP54323); Cardiolipin Biosynthesis CL(i-12:0/i-22:0/a-13:0/i-18:0) (SMP54324); Cardiolipin Biosynthesis CL(i-12:0/i-22:0/a-13:0/i-19:0) (SMP54325); Cardiolipin Biosynthesis CL(i-12:0/i-22:0/a-13:0/i-20:0) (SMP54326); Cardiolipin Biosynthesis CL(i-12:0/i-22:0/a-13:0/i-21:0) (SMP54327); Cardiolipin Biosynthesis CL(i-12:0/i-22:0/a-13:0/i-22:0) (SMP54328)